Citrate cycle (TCA cycle) in Thioalkalivibrio sp. (strain HL-EbGR7)
Subsystem of Path2Models BMID000000141449, a genome-scale metabolic model of Thioalkalivibrio sp. (strain HL-EbGR7). It holds 26 reactions and 31 genes.
The model assigns no subsystems; reactions are grouped by the KEGG pathway of their KEGG reaction, so a group may be only a fragment of its pathway. Arrows are two-way because the pipeline did not curate directions.

reaction | equation | compartment | EC | gene rule | PMID
oxalosuccinate carboxy-lyase (2-oxoglutarate-forming) | H(+) + oxalatosuccinate(3-) <=> CO(2) + 2-oxoglutarate | intracellular | 1.1.1.41, 1.1.1.42, 4.1.1.- | Tgr7_1840 or MetaCyc_GH5B_1868_MONOMER | -
R00621 | 2 H(+) + 2-oxoglutarate + Thiamine diphosphate <=> CO(2) + 3-Carboxy-1-hydroxypropyl-ThPP | intracellular | 1.2.4.2 | Tgr7_0079 or Tgr7_0078 or Tgr7_0145 or Tgr7_2256 or Tgr7_2454 | -
R03316 | [Dihydrolipoyllysine-residue succinyltransferase] S-succinyldihydrolipoyllysine + Thiamine diphosphate <=> 3-Carboxy-1-hydroxypropyl-ThPP + Enzyme N6-(lipoyl)lysine | intracellular | 1.2.4.2 | Tgr7_0079 or Tgr7_0078 or Tgr7_0145 or Tgr7_2256 or Tgr7_2454 | -
R03270 | H(+) + [Dihydrolipoyllysine-residue acetyltransferase] S-acetyldihydrolipoyllysine + Thiamine diphosphate <=> 2-Hydroxyethyl-ThPP + Enzyme N6-(lipoyl)lysine | intracellular | 1.2.4.1 | Tgr7_2456 or Tgr7_0145 or Tgr7_2256 or Tgr7_2454 or Tgr7_2455 | -
pyruvate:thiamin diphosphate acetaldehydetransferase (decarboxylating) | H(+) + H(+) + pyruvate + Thiamine diphosphate <=> CO(2) + 2-Hydroxyethyl-ThPP | intracellular | 1.2.4.1, 2.2.1.6, 4.1.1.1 | Tgr7_2456 or Tgr7_2157 or Tgr7_2158 or Tgr7_0145 or Tgr7_2256 or Tgr7_2454 or Tgr7_2455 or MetaCyc_GH5B_2500_MONOMER | -
pyruvate:ferredoxin 2-oxidoreductase (CoA-acetylating) | H(+) + CO(2) + reduced ferredoxin + acetyl-CoA(4-) <=> CoA + oxidized ferredoxin + pyruvate | intracellular | 1.2.7.-, 1.2.7.1 | Tgr7_0145 or Tgr7_2256 or Tgr7_2454 or Tgr7_2455 or Tgr7_2456 | -
2-oxoglutarate:ferredoxin oxidoreductase (decarboxylating) | 2 H(+) + CO(2) + 2 reduced ferredoxin + succinyl-CoA(5-) <=> CoA + 2 oxidized ferredoxin + 2-oxoglutarate | intracellular | 1.2.7.3 | Tgr7_0078 or Tgr7_0079 or Tgr7_0145 or Tgr7_2256 or Tgr7_2454 | -
Isocitrate:NAD+ oxidoreductase (decarboxylating) | NAD(+) + isocitrate(3-) <=> NADH(2-) + CO(2) + 2-oxoglutarate | intracellular | 1.1.1.286, 1.1.1.41 | Tgr7_1840 | -
ATP:oxaloacetate carboxy-lyase (transphosphorylating;phosphoenolpyruvate-forming) | CO(2) + ADP + phosphoenolpyruvate <=> ATP + oxaloacetate | intracellular | 4.1.1.49 | Tgr7_0875 | -
acetyl-CoA:oxaloacetate C-acetyltransferase (thioester-hydrolysing) | H2O + acetyl-CoA(4-) + oxaloacetate <=> H(+) + CoA + citrate | intracellular | 2.3.3.1, 2.3.3.3, 4.1.3.7 | Tgr7_1301 or MetaCyc_GH5B_1321_MONOMER | -
citrate hydro-lyase (cis-aconitate-forming) | H2O + cis-aconitate(3-) <=> citrate | intracellular | 4.2.1.3, 4.2.1.4 | Tgr7_1844 or MetaCyc_GH5B_1872_MONOMER | -
acetyl-CoA:oxaloacetate C-acetyltransferase [(pro-S)-carboxymethyl-forming, ADP-phosphorylating] | CoA + citrate + ATP <=> acetyl-CoA(4-) + oxaloacetate + ADP + phosphate | intracellular | 2.3.3.8, 4.1.3.6 | Tgr7_1301 | -
acetyl-CoA:enzyme N6-(dihydrolipoyl)lysine S-acetyltransferase | dihydrolipoylprotein + acetyl-CoA(4-) <=> CoA + [Dihydrolipoyllysine-residue acetyltransferase] S-acetyldihydrolipoyllysine | intracellular | 2.3.1.12 | Tgr7_2455 or Tgr7_0145 or Tgr7_2256 or Tgr7_2454 or Tgr7_2456 | -
(S)-malate:NAD+ oxidoreductase | H(+) + NADH(2-) + oxaloacetate <=> NAD(+) + (S)-malate | intracellular | 1.1.1.299, 1.1.1.37, 1.1.1.38 | Tgr7_2971 or MetaCyc_GH5B_1049_MONOMER | -
(S)-malate hydro-lyase (fumarate-forming) | H2O + fumarate(2-) <=> (S)-malate | intracellular | 4.2.1.2 | Tgr7_1848 or MetaCyc_GH5B_1876_MONOMER | -
enzyme N6-(dihydrolipoyl)lysine:NAD+ oxidoreductase | H(+) + NADH(2-) + Enzyme N6-(lipoyl)lysine <=> dihydrolipoylprotein + NAD(+) | intracellular | 1.8.1.4 | Tgr7_0145 or Tgr7_2256 or Tgr7_2454 or Tgr7_0078 or Tgr7_0079 or Tgr7_2455 or Tgr7_2456 | -
succinyl-CoA:enzyme N6-(dihydrolipoyl)lysine S-succinyltransferase | dihydrolipoylprotein + succinyl-CoA(5-) <=> CoA + [Dihydrolipoyllysine-residue succinyltransferase] S-succinyldihydrolipoyllysine | intracellular | 2.3.1.61 | Tgr7_0078 or Tgr7_0079 or Tgr7_0145 or Tgr7_2256 or Tgr7_2454 | -
Pyruvate:carbon-dioxide ligase (ADP-forming) | pyruvate + ATP + bicarbonate <=> H(+) + oxaloacetate + ADP + phosphate | intracellular | 6.4.1.1 | Tgr7_1915 or Tgr7_1916 or MetaCyc_GH5B_1945_MONOMER or MetaCyc_GH5B_1946_MONOMER | -
GTP:oxaloacetate carboxy-lyase (adding GTP;phosphoenolpyruvate-forming) | H(+) + oxaloacetate + GTP <=> CO(2) + GDP(2-) + phosphoenolpyruvate | intracellular | 4.1.1.32 | Tgr7_0875 | -
ITP:oxaloacetate carboxy-lyase (adding ITP; phosphoenolpyruvate-forming) | H(+) + CO(2) + phosphoenolpyruvate + IDP <=> ITP(3-) + oxaloacetate | intracellular | 4.1.1.32, 4.1.1.49 | Tgr7_0875 | -
Succinate:CoA ligase (IDP-forming) | H(+) + phosphate + IDP + succinyl-CoA(5-) <=> CoA + succinate(2-) + ITP(3-) | intracellular | 6.2.1.4 | Tgr7_0808 or Tgr7_0810 | -
Succinate:CoA ligase (ADP-forming) | ADP + phosphate + succinyl-CoA(5-) <=> CoA + succinate(2-) + ATP | intracellular | 6.2.1.4, 6.2.1.5 | Tgr7_0808 or Tgr7_0810 | -
Succinate:CoA ligase (GDP-forming) | H(+) + CoA + succinate(2-) + GTP <=> GDP(2-) + phosphate + succinyl-CoA(5-) | intracellular | 6.2.1.4 | Tgr7_0808 or Tgr7_0810 | -
Succinate:ubiquinone oxidoreductase | succinate(2-) + Ubiquinone <=> Ubiquinol + fumarate(2-) | intracellular | 1.3.5.1 | Tgr7_1465 or Tgr7_1466 or Tgr7_1467 or Tgr7_1481 | -
Isocitrate:NADP+ oxidoreductase | H(+) + oxalatosuccinate(3-) + NADPH <=> NADP(+) + isocitrate(3-) | intracellular | 1.1.1.42 | Tgr7_1840 | -
isocitrate hydro-lyase (cis-aconitate-forming) | H2O + cis-aconitate(3-) <=> isocitrate(3-) | intracellular | 4.2.1.3 | Tgr7_1844 | -